iDR741 (mbglab/DR_3C_analysis): Reactions with no subsystem
Organism: an organism or community that the file does not name
107 reactions and 136 genes.

1. stearoyl-cardiolipin synthase
   2 Phosphatidylglycerol dioctadecanoyl <-> Stearoylcardiolipin (B. subtilis) + Glycerol  (cytosol)

2. Biomass reaction
   0.5367 Glycine + 0.3344 L-Alanine + 0.3626 L-Valine + 0.4014 L-Leucine + 0.3127 L-Isoleucine + 0.2609 L-Serine + 0.2195 L-Threonine + 0.1974 L-Phenylalanine + 0.123 L-Tyrosine + 0.0596 L-Tryptophan + 0.0666 L-Cysteine + 0.1289 L-Methionine + 0.3681 L-Lysine + 0.2151 L-Arginine + 0.0924 L-Histidine + 0.1713 L-Aspartate + 0.297 L-Glutamate + 0.1713 L-Asparagine + 0.297 L-Glutamine + 0.1905 L-Proline + 0.0141 dAMP + 0.028 dGMP + 0.028 dCMP + 0.0141 dTMP + 0.0436 UMP + 0.1018 peptido_BS + 0.0558 phosphatidylethanolamine dioctadec-11-enoyl + 0.0134 Phosphatidylglycerol dioctadecanoyl + 0.0037 Stearoylcardiolipin (B. subtilis) + 0.706 K+ + 0.1017 Mg + 0.0034 fe3 + 0.0032 Ca2+ + 0.0009 PPi + 0.0004 10-Formyltetrahydrofolate + 0.0162 NAD + 0.0576 AMP + 0.0413 CMP + 0.0009 NADP + 0.0005 CTP + 0.0656 GMP + 0.0004 GTP + 0.0003 CDP + 0.0002 NADPH + 0.0002 GDP + 105.003 ATP + 105 H2O -> 104.986 Phosphate + 104.997 ADP + 105 H+ + Biomass  (cytosol)

3. hydrogen:ferredoxin oxidoreductase, EC 1.12.7.2, 1.12.99.-
   2 H+ + 2 Reducedferredoxin <-> 2 Oxidizedferredoxin + H2  (cytosol)
   Genes: DR_RS00130 or DR_RS06940 or DR_RS03480 or DR_RS03560

4. FACOAL160(ISO), EC 6.2.1.3
   ATP + CoA + fa6 -> PPi + AMP + fa6coa  (cytosol)
   Genes: DR_RS15135 and DR_RS01745 and DR_RS08640

5. [Acyl-carrier-protein] acetyltransferase
   CoA + Myristoyl-ACP <-> Myristoyl-CoA + ACP  (cytosol)
   Genes: DR_RS09965

6. stearyl-ACP:[acyl-carrier-protein] transferase, EC 2.3.1.3
   CoA + H+ + Octodecanoyl-ACP <-> strcoa + ACP  (cytosol)
   Genes: DR_RS09965

7. DNA replication
   -> DNA replication  (cytosol)
   Genes: DR_RS00010 and DR_RS11990 and DR_RS06405 and DR_RS13420 and DR_RS04680 and DR_RS09530 and DR_RS13905 and DR_RS07060 and DR_RS09795 and DR_RS12405 and DR_RS02615 and DR_RS02870 and DR_RS16940

8. 10-Formyltetrahydrofolate:L-glutamate ligase (ADP-forming), EC 6.3.2.12, 6.3.2.17
   ATP + L-Glutamate + 10-Formyltetrahydrofolate -> ADP + Phosphate + H+ + 10-Formyl-THF-L-glutamate  (cytosol)
   Genes: DR_RS01765

9. anteisoheptadecanoyl-Diacylglycerol kinase, EC 2.7.1.107
   ATP + 1,2-Dianteisoheptadecanoyl-sn-glycerol <-> ADP + 1,2-dianteisoheptadecanoyl-sn-glycerol 3-phosphate  (cytosol)
   Genes: DR_RS10735

10. anteisoheptadecanoyl-phosphatidate cytidylyltransferase, EC 2.7.7.41
   CTP + 1,2-dianteisoheptadecanoyl-sn-glycerol 3-phosphate -> PPi + H+ + CDP-1,2-dianteisoheptadecanoylglycerol  (cytosol)
   Genes: DR_RS07725

11. Gly-Phe aminopeptidase, EC 3.4.11.2
   H2O + Gly-Phe <-> Glycine + L-Phenylalanine  (cytosol)
   Genes: DR_RS06755 or (DR_RS02465 and DR_RS06415) or DR_RS03725

12. Gly-Try aminopeptidase, EC 3.4.11.2
   H2O + Gly-Tyr <-> Glycine + L-Tyrosine  (cytosol)
   Genes: DR_RS06755 or (DR_RS02465 and DR_RS06415) or DR_RS03725

13. Gly-Cys aminopeptidase, EC 3.4.11.2
   H2O + Gly-Cys <-> Glycine + L-Cysteine  (cytosol)
   Genes: DR_RS06755 or (DR_RS02465 and DR_RS06415) or DR_RS03725

14. Gly-Leu aminopeptidase, EC 3.4.11.2
   H2O + Gly-Leu <-> Glycine + L-Leucine  (cytosol)
   Genes: DR_RS06755 or (DR_RS02465 and DR_RS06415) or DR_RS03725

15. 6-methyl-trans-oct-2-enoyl-ACP:NAD+ oxidoreductase (A-specific), EC 1.3.1.0
   NADH + H+ + 6-methyl-trans-oct-2-enoyl-ACP -> NAD + 6-methyl-octanoyl-ACP  (cytosol)
   Genes: DR_RS10075

16. 12-methyl-trans-tetra-dec-2-enoyl-ACP:NAD+ oxidoreductase (A-specific), EC 1.3.1.0
   NADH + H+ + 12-methyl-trans-tetra-dec-2-enoyl-ACP -> NAD + 12-methyl-tetra-decanoyl-ACP  (cytosol)
   Genes: DR_RS10075

17. 13-methyl-3-oxo-tetra-decanoyl-ACP:NADP+ oxidoreductase, EC 1.1.1.0
   NADPH + H+ + 13-methyl-3-oxo-tetra-decanoyl-ACP <-> NADP + 13-methyl-3-hydroxy-tetra-decanoyl-ACP  (cytosol)
   Genes: DR_RS15865

18. 8-methyl-3-oxo-nonanoyl-ACP:NADP+ oxidoreductase, EC 1.1.1.0
   NADPH + H+ + 8-methyl-3-oxo-nonanoyl-ACP <-> NADP + 8-methyl-3-hydroxy-nonanoyl-ACP  (cytosol)
   Genes: DR_RS15865

19. palmitoyl-lipoteichoic acid synthesis (n=24), linked, N-acetylglucosamine substituted, EC 2.7.8.-
   24 UDP-N-acetylglucosamine + Palmitoyllipoteichoic acid (n=24), linked, unsubstituted <-> 24 UDP + Palmitoyllipoteichoic acid (n=24), linked, N-acetyl-D-glucosamine  (cytosol)
   Genes: DR_RS07985

20. FACOAL150(anteiso), EC 6.2.1.3
   ATP + CoA + fa4 -> PPi + AMP + fa4coa  (cytosol)
   Genes: DR_RS15135 and DR_RS01745 and DR_RS08640

21. isopentadecanoyl-Diacylglycerol kinase, EC 2.7.1.107
   ATP + 1,2-Diisopentadecanoyl-sn-glycerol <-> ADP + 1,2-diisopentadecanoyl-sn-glycerol 3-phosphate  (cytosol)
   Genes: DR_RS10735

22. isopentadecanoyl-phosphatidate cytidylyltransferase, EC 2.7.7.41
   CTP + 1,2-diisopentadecanoyl-sn-glycerol 3-phosphate -> PPi + H+ + CDP-1,2-diisopentadecanoylglycerol  (cytosol)
   Genes: DR_RS07725

23. anteisopentadecanoyl-lipoteichoic acid synthesis (n=24), linked, N-acetylglucosamine substituted, EC 2.7.8.-
   24 UDP-N-acetylglucosamine + Anteisopentadecanoyllipoteichoic acid (n=24), linked, unsubstituted <-> 24 UDP + Anteisopentadecanoyllipoteichoic acid (n=24), linked, N-acetyl-D-glucosamine  (cytosol)
   Genes: DR_RS07985

24. 8-methyl-trans-dec-2-enoyl-ACP:NAD+ oxidoreductase (A-specific), EC 1.3.1.0
   NADH + H+ + 8-methyl-trans-dec-2-enoyl-ACP -> NAD + 8-methyl-decanoyl-ACP  (cytosol)
   Genes: DR_RS10075

25. 14-methyl-trans-pentadec-2-enoyl-ACP:NAD+ oxidoreductase (A-specific), EC 1.3.1.0
   NADH + H+ + 14-methyl-trans-pentadec-2-enoyl-ACP -> NAD + 14-methyl-pentadecanoyl-ACP  (cytosol)
   Genes: DR_RS10075

26. 4-methyl-3-oxo-pentanoyl-ACP:NADP+ oxidoreductase, EC 1.1.1.0
   NADPH + H+ + 4-methyl-3-oxo-pentanoyl-ACP <-> NADP + 4-methyl-3-hydroxy-pentanoyl-ACP  (cytosol)
   Genes: DR_RS15865

27. 13-methyl-trans-tetra-dec-2-enoyl-ACP:NAD+ oxidoreductase (A-specific), EC 1.3.1.0
   NADH + H+ + 13-methyl-trans-tetra-dec-2-enoyl-ACP -> NAD + 13-methyl-tetra-decanoyl-ACP  (cytosol)
   Genes: DR_RS10075

28. 10-methyl-3-oxo-undecanoyl-ACP:NADP+ oxidoreductase, EC 1.1.1.0
   NADPH + H+ + 10-methyl-3-oxo-undecanoyl-ACP <-> NADP + 10-methyl-3-hydroxy-undecanoyl-ACP  (cytosol)
   Genes: DR_RS15865

29. 5-methyl-3-oxo-hexanoyl-ACP:NADP+ oxidoreductase, EC 1.1.1.0
   NADPH + H+ + 5-methyl-3-oxo-hexanoyl-ACP <-> NADP + 5-methyl-3-hydroxy-hexanoyl-ACP  (cytosol)
   Genes: DR_RS15865

30. 5-methyl-3-hydroxy-hexanoyl-ACP hydro-lyase, EC 4.2.1.0
   5-methyl-3-hydroxy-hexanoyl-ACP <-> H2O + 5-methyl-trans-hex-2-enoyl-ACP  (cytosol)
   Genes: DR_RS05540

31. 5-methyl-trans-hex-2-enoyl-ACP:NAD+ oxidoreductase (A-specific), EC 1.3.1.0
   NADH + H+ + 5-methyl-trans-hex-2-enoyl-ACP -> NAD + 5-methyl-hexanoyl-ACP  (cytosol)
   Genes: DR_RS10075

32. Acetyl-CoA:carbon-dioxide ligase (ADP-forming), EC 6.4.1.2
   Acetyl-CoA + Carboxybiotin-carboxyl-carrier protein -> Malonyl-CoA + Holo-[carboxylase]  (cytosol)
   Genes: DR_RS06780 and DR_RS07890 and DR_RS06270 and DR_RS06265

33. 10-methyl-trans-undec-2-enoyl-ACP:NAD+ oxidoreductase (A-specific), EC 1.3.1.0
   NADH + H+ + 10-methyl-trans-undec-2-enoyl-ACP -> NAD + 10-methyl-undecanoyl-ACP  (cytosol)
   Genes: DR_RS10075

34. 6-methyl-trans-hept-2-enoyl-ACP:NAD+ oxidoreductase (A-specific), EC 1.3.1.0
   NADH + H+ + 6-methyl-trans-hept-2-enoyl-ACP -> NAD + 6-methyl-heptanoyl-ACP  (cytosol)
   Genes: DR_RS10075

35. isohexadecanoyl-phosphatidylserine decarboxylase, EC 4.1.1.65
   2 H+ + Diisohexadecanoylphosphatidylserine -> CO2 + Diisohexadecanoylphosphatidylethanolamine  (cytosol)
   Genes: DR_RS08045

36. RNA transcription
   -> RNA transcription  (cytosol)
   Genes: DR_RS09190 and DR_RS04710 and DR_RS10915 and DR_RS11025 and DR_RS08540 and DR_RS04715

37. Cytochrome C Oxidase, EC 7.1.1.9
   O2 + 4 H+ + 4 Cytochrome c2+ -> 2 H2O + 4 Cytochrome c3+  (cytosol)
   Genes: DR_RS13485 and DR_RS13490

38. 7-methyl-3-oxo-octanoyl-ACP:NADP+ oxidoreductase, EC 1.1.1.0
   NADPH + H+ + 7-methyl-3-oxo-octanoyl-ACP <-> NADP + 7-methyl-3-hydroxy-octanoyl-ACP  (cytosol)
   Genes: DR_RS15865

39. 7-methyl-3-hydroxy-octanoyl-ACP hydro-lyase, EC 4.2.1.0
   7-methyl-3-hydroxy-octanoyl-ACP <-> H2O + 7-methyl-trans-oct-2-enoyl-ACP  (cytosol)
   Genes: DR_RS05540

40. 7-methyl-trans-oct-2-enoyl-ACP:NAD+ oxidoreductase (A-specific), EC 1.3.1.0
   NADH + H+ + 7-methyl-trans-oct-2-enoyl-ACP -> NAD + 7-methyl-octanoyl-ACP  (cytosol)
   Genes: DR_RS10075

41. N-(omega)-Hydroxyarginine,NADPH:oxygen oxidoreductase, EC 1.14.13.39
   NADPH + O2 + 2 N-(omega)-Hydroxyarginine -> NADP + 5 H+ + 2 Citrulline + 2 NO  (cytosol)
   Genes: DR_RS13365

42. aldehyde dehydrogenase (aminoacetaldehyde, NAD)
   H2O + NAD + Aminoacetaldehyde -> NADH + Glycine + 2 H+  (cytosol)
   Genes: DR_RS15345

43. FACOAL170(anteiso), EC 6.2.1.3
   ATP + CoA + fa12 -> PPi + AMP + fa12coa  (cytosol)
   Genes: DR_RS15135 and DR_RS01745 and DR_RS08640

44. Protein biosynthesis
   -> Protein biosynthesis  (cytosol)
   Genes: (DR_RS06870 and DR_RS01615 and DR_RS13145 and DR_RS10840 and DR_RS01775 and DR_RS10265 and DR_RS00520 and DR_RS11140 and DR_RS11820 and DR_RS11030 and DR_RS01665 and DR_RS01620 and DR_RS10830 and DR_RS10500 and DR_RS06580 and DR_RS01635 and DR_RS01645 and DR_RS10825 and DR_RS06575 and DR_RS01610 and DR_RS06935 and DR_RS08530 and DR_RS01655 and DR_RS00765 and DR_RS10920 and DR_RS12520 and DR_RS12170 and DR_RS12125 and DR_RS10835 and DR_RS05635 and DR_RS13565 and DR_RS12110 and DR_RS09505 and DR_RS01675 and DR_RS00895 and DR_RS06665 and DR_RS02875 and DR_RS01660 and DR_RS07745 and DR_RS03900 and DR_RS01670 and DR_RS10910 and DR_RS10475 and DR_RS10270 and DR_RS00535 and DR_RS10895 and DR_RS10680 and DR_RS00530 and DR_RS01640 and DR_RS01625 and DR_RS00455 and DR_RS00900 and DR_RS06740 and DR_RS10820 and DR_RS01585 and DR_RS12985 and DR_RS01630 and DR_RS01650 and DR_RS00460 and DR_RS06925 and DR_RS07345 and DR_RS02500 and DR_RS01925 and DR_RS10900 and DR_RS04260 and DR_RS01590 and DR_RS10850 and DR_RS10480 and DR_RS05440 and DR_RS10905 and DR_RS10845 and DR_RS13215) or DR_RS06230 or DR_RS02205 or DR_RS10485 or DR_RS10470

45. 14-methyl-3-oxo-pentadecanoyl-ACP:NADP+ oxidoreductase, EC 1.1.1.0
   NADPH + H+ + 14-methyl-3-oxo-pentadecanoyl-ACP <-> NADP + 14-methyl-3-hydroxy-pentadecanoyl-ACP  (cytosol)
   Genes: DR_RS15865

46. anteisopentadecanoyl-phosphatidylserine decarboxylase, EC 4.1.1.65
   2 H+ + Dianteisopentadecanoylphosphatidylserine -> CO2 + Dianteisopentadecanoylphosphatidylethanolamine  (cytosol)
   Genes: DR_RS08045

47. dTDP-6-deoxy-L-mannose:NADP+ 4-oxidoreductase, EC 1.1.1.133
   NADP + GDP-L-rhamnose <-> NADPH + H+ + GDP-4-oxo-L-rhamnose  (cytosol)
   Genes: DR_RS13795

48. 6-methyl-3-oxo-octanoyl-ACP:NADP+ oxidoreductase, EC 1.1.1.0
   NADPH + H+ + 6-methyl-3-oxo-octanoyl-ACP <-> NADP + 6-methyl-3-hydroxy-octanoyl-ACP  (cytosol)
   Genes: DR_RS15865

49. 12-methyl-3-oxo-tetra-decanoyl-ACP:NADP+ oxidoreductase, EC 1.1.1.0
   NADPH + H+ + 12-methyl-3-oxo-tetra-decanoyl-ACP <-> NADP + 12-methyl-3-hydroxy-tetra-decanoyl-ACP  (cytosol)
   Genes: DR_RS15865

50. isohexadecanoyl-Diacylglycerol kinase, EC 2.7.1.107
   ATP + 1,2-Diisohexadecanoyl-sn-glycerol -> ADP + 1,2-diisohexadecanoyl-sn-glycerol 3-phosphate  (cytosol)
   Genes: DR_RS10735

51. isohexadecanoyl-phosphatidate cytidylyltransferase, EC 2.7.7.41
   CTP + 1,2-diisohexadecanoyl-sn-glycerol 3-phosphate -> PPi + H+ + CDP-1,2-diisohexadecanoylglycerol  (cytosol)
   Genes: DR_RS07725

52. 14-methyl-3-oxo-hexa-decanoyl-ACP:NADP+ oxidoreductase, EC 1.1.1.0
   NADPH + H+ + 14-methyl-3-oxo-hexa-decanoyl-ACP <-> NADP + 14-methyl-3-hydroxy-hexa-decanoyl-ACP  (cytosol)
   Genes: DR_RS15865

53. 14-methyl-3-hydroxy-hexa-decanoyl-ACP hydro-lyase, EC 4.2.1.0
   14-methyl-3-hydroxy-hexa-decanoyl-ACP <-> H2O + 14-methyl-trans-hexa-dec-2-enoyl-ACP  (cytosol)
   Genes: DR_RS05540

54. 14-methyl-trans-hexa-dec-2-enoyl-ACP:NAD+ oxidoreductase (A-specific), EC 1.3.1.0
   NADH + H+ + 14-methyl-trans-hexa-dec-2-enoyl-ACP -> NAD + 14-methyl-hexa-decanoyl-ACP  (cytosol)
   Genes: DR_RS10075

55. 11-methyl-3-oxo-dodecanoyl-ACP:NADP+ oxidoreductase, EC 1.1.1.0
   NADPH + H+ + 11-methyl-3-oxo-dodecanoyl-ACP <-> NADP + 11-methyl-3-hydroxy-dodecanoyl-ACP  (cytosol)
   Genes: DR_RS15865

56. 11-methyl-3-hydroxy-dodecanoyl-ACP hydro-lyase, EC 4.2.1.0
   11-methyl-3-hydroxy-dodecanoyl-ACP <-> H2O + 11-methyl-trans-dodec-2-enoyl-ACP  (cytosol)
   Genes: DR_RS05540

57. 11-methyl-trans-dodec-2-enoyl-ACP:NAD+ oxidoreductase (A-specific), EC 1.3.1.0
   NADH + H+ + 11-methyl-trans-dodec-2-enoyl-ACP -> NAD + 11-methyl-dodecanoyl-ACP  (cytosol)
   Genes: DR_RS10075

58. isopentadecanoyl-phosphatidylserine decarboxylase, EC 4.1.1.65
   2 H+ + Diisopentadecanoylphosphatidylserine -> CO2 + Diisopentadecanoylphosphatidylethanolamine  (cytosol)
   Genes: DR_RS08045

59. 15-methyl-3-oxo-hexa-decanoyl-ACP:NADP+ oxidoreductase, EC 1.1.1.0
   NADPH + H+ + 15-methyl-3-oxo-hexa-decanoyl-ACP <-> NADP + 15-methyl-3-hydroxy-hexa-decanoyl-ACP  (cytosol)
   Genes: DR_RS15865

60. 15-methyl-3-hydroxy-hexa-decanoyl-ACP hydro-lyase, EC 4.2.1.0
   15-methyl-3-hydroxy-hexa-decanoyl-ACP <-> H2O + 15-methyl-trans-hexa-dec-2-enoyl-ACP  (cytosol)
   Genes: DR_RS05540

61. 15-methyl-trans-hexa-dec-2-enoyl-ACP:NAD+ oxidoreductase (A-specific), EC 1.3.1.0
   NADH + H+ + 15-methyl-trans-hexa-dec-2-enoyl-ACP -> NAD + 15-methyl-hexa-decanoyl-ACP  (cytosol)
   Genes: DR_RS10075

62. isoheptadecanoyl-Diacylglycerol kinase, EC 2.7.1.107
   ATP + 1,2-Diisoheptadecanoyl-sn-glycerol <-> ADP + 1,2-diisoheptadecanoyl-sn-glycerol 3-phosphate  (cytosol)
   Genes: DR_RS10735

63. isoheptadecanoyl-phosphatidate cytidylyltransferase, EC 2.7.7.41
   CTP + 1,2-diisoheptadecanoyl-sn-glycerol 3-phosphate -> PPi + H+ + CDP-1,2-diisoheptadecanoylglycerol  (cytosol)
   Genes: DR_RS07725

64. gamma-glutamyltranspeptidase family protein, EC 2.3.2.2
   L-Glutamate + H+ + L-3-Cyanoalanine -> H2O + CO2 + gamma-Glutamyl-3-aminopropiononitrile  (cytosol)
   Genes: DR_RS07800

65. 3-Oxooctodecanoyl-ACP:malonyl-[acyl-carrier-protein] C-acyltransferase (decarboxylating), EC 2.3.1.0
   hexadecanoyl-acp + Malonyl-acyl-carrierprotein- -> CO2 + ACP + 3-Oxooctodecanoyl-ACP  (cytosol)
   Genes: DR_RS09945

66. 3-Hydroxyoctodecanoyl-ACP:NADP+ oxidoreductase, EC 1.1.1.0
   NADPH + H+ + 3-Oxooctodecanoyl-ACP <-> NADP + 3-Hydroxyoctodecanoyl-ACP  (cytosol)
   Genes: DR_RS15865 or DR_RS09955

67. trans-Octodec-2-enoyl-ACP hydro-lyase, EC 4.2.1.0
   3-Hydroxyoctodecanoyl-ACP <-> H2O + trans-Octodec-2-enoyl-ACP  (cytosol)
   Genes: DR_RS05540

68. isopentadecanoyl-lipoteichoic acid synthesis (n=24), linked, N-acetylglucosamine substituted, EC 2.7.8.-
   24 UDP-N-acetylglucosamine + Isopentadecanoyllipoteichoic acid (n=24), linked, unsubstituted <-> 24 UDP + Isopentadecanoyllipoteichoic acid (n=24), linked, N-acetyl-D-glucosamine  (cytosol)
   Genes: DR_RS07985

69. rxn04132
   H2O + 5-Hydroxyisourate -> CO2 + H+ + (R)-Allantoin  (cytosol)

70. anteisopentadecanoyl-Diacylglycerol kinase, EC 2.7.1.107
   ATP + 1,2-Dianteisopentadecanoyl-sn-glycerol <-> ADP + 1,2-dianteisopentadecanoyl-sn-glycerol 3-phosphate  (cytosol)
   Genes: DR_RS10735

71. anteisopentadecanoyl-phosphatidate cytidylyltransferase, EC 2.7.7.41
   CTP + 1,2-dianteisopentadecanoyl-sn-glycerol 3-phosphate -> PPi + H+ + CDP-1,2-dianteisopentadecanoylglycerol  (cytosol)
   Genes: DR_RS07725

72. 9-methyl-3-oxo-decanoyl-ACP:NADP+ oxidoreductase, EC 1.1.1.0
   NADPH + H+ + 9-methyl-3-oxo-decanoyl-ACP <-> NADP + 9-methyl-3-hydroxy-decanoyl-ACP  (cytosol)
   Genes: DR_RS15865

73. sulphite reductase, EC 1.8.7.1
   6 H+ + Sulfite + 3 Reducedferredoxin -> 3 H2O + H2S + 3 Oxidizedferredoxin  (cytosol)
   Genes: DR_RS13645

74. isotetradecanoyl-phosphatidylserine decarboxylase, EC 4.1.1.65
   2 H+ + Diisotetradecanoylphosphatidylserine -> CO2 + Diisotetradecanoylphosphatidylethanolamine  (cytosol)
   Genes: DR_RS08045

75. FACOAL140(ISO), EC 6.2.1.3
   ATP + CoA + fa1 -> PPi + AMP + fa1coa  (cytosol)
   Genes: DR_RS15135 and DR_RS01745 and DR_RS08640

76. 9-methyl-trans-dec-2-enoyl-ACP:NAD+ oxidoreductase (A-specific), EC 1.3.1.0
   NADH + H+ + 9-methyl-trans-dec-2-enoyl-ACP -> NAD + 9-methyl-decanoyl-ACP  (cytosol)
   Genes: DR_RS10075

77. 4-methyl-trans-pent-2-enoyl-ACP:NAD+ oxidoreductase (A-specific), EC 1.3.1.0
   NADH + H+ + 4-methyl-trans-pent-2-enoyl-ACP -> NAD + 4-methyl-pentanoyl-ACP  (cytosol)
   Genes: DR_RS10075

78. 12-methyl-trans-tridec-2-enoyl-ACP:NAD+ oxidoreductase (A-specific), EC 1.3.1.0
   NADH + H+ + 12-methyl-trans-tridec-2-enoyl-ACP -> NAD + 12-methyl-tridecanoyl-ACP  (cytosol)
   Genes: DR_RS10075

79. peptide-methionine:thioredoxin-disulfide S-oxidoreductase, EC 1.8.4.12
   H2O + trdox + Peptide-L-methionine <-> trdrd + Peptide-L-methionine (R)-S-oxide  (cytosol)
   Genes: DR_RS07080

80. FACOAL170(ISO), EC 6.2.1.3
   ATP + CoA + fa11 -> PPi + AMP + fa11coa  (cytosol)
   Genes: DR_RS15135 and DR_RS01745 and DR_RS08640

81. anteisoheptadecanoyl-phosphatidylserine decarboxylase, EC 4.1.1.65
   2 H+ + Dianteisoheptadecanoylphosphatidylserine -> CO2 + Dianteisoheptadecanoylphosphatidylethanolamine  (cytosol)
   Genes: DR_RS08045

82. stearoyl-lipoteichoic acid synthesis (n=24), linked, N-acetylglucosamine substituted, EC 2.7.8.-
   24 UDP-N-acetylglucosamine + Stearoyllipoteichoic acid (n=24), linked, unsubstituted <-> 24 UDP + Stearoyllipoteichoic acid (n=24), linked, N-acetyl-D-glucosamine  (cytosol)
   Genes: DR_RS07985

83. FACOAL150(ISO), EC 6.2.1.3
   ATP + CoA + fa3 -> PPi + AMP + fa3coa  (cytosol)
   Genes: DR_RS15135 and DR_RS01745 and DR_RS08640

84. isohexadecanoyl-lipoteichoic acid synthesis (n=24), linked, N-acetylglucosamine substituted, EC 2.7.8.-
   24 UDP-N-acetylglucosamine + Isohexadecanoyllipoteichoic acid (n=24), linked, unsubstituted <-> 24 UDP + Isohexadecanoyllipoteichoic acid (n=24), linked, N-acetyl-D-glucosamine  (cytosol)
   Genes: DR_RS07985

85. 6-methyl-3-oxo-heptanoyl-ACP:NADP+ oxidoreductase, EC 1.1.1.0
   NADPH + H+ + 6-methyl-3-oxo-heptanoyl-ACP <-> NADP + 6-methyl-3-hydroxy-heptanoyl-ACP  (cytosol)
   Genes: DR_RS15865

86. 8-methyl-trans-non-2-enoyl-ACP:NAD+ oxidoreductase (A-specific), EC 1.3.1.0
   NADH + H+ + 8-methyl-trans-non-2-enoyl-ACP -> NAD + 8-methyl-nonanoyl-ACP  (cytosol)
   Genes: DR_RS10075

87. Peptidoglycan subunit synthesis
   Undecaprenyl-diphospho-N-acetylmuramoyl--N-acetylglucosamine-L-ala-D-glu-meso-2-6-diaminopimeloyl-D-ala-D-ala + Peptidoglycan polymer (n-1 subunits) <-> Bactoprenyl diphosphate + Peptidoglycan polymer (n subunits)  (cytosol)
   Genes: DR_RS02470 and DR_RS07265

88. rxn04133
   H2O + 5-Hydroxyisourate -> CO2 + H+ + Allantoin  (cytosol)

89. isoheptadecanoyl-phosphatidylserine decarboxylase, EC 4.1.1.65
   2 H+ + Diisoheptadecanoylphosphatidylserine -> CO2 + Diisoheptadecanoylphosphatidylethanolamine  (cytosol)
   Genes: DR_RS08045

90. 8-methyl-3-oxo-decanoyl-ACP:NADP+ oxidoreductase, EC 1.1.1.0
   NADPH + H+ + 8-methyl-3-oxo-decanoyl-ACP <-> NADP + 8-methyl-3-hydroxy-decanoyl-ACP  (cytosol)
   Genes: DR_RS15865

91. 4-methyl-3-oxo-hexanoyl-ACP:NADP+ oxidoreductase, EC 1.1.1.0
   NADPH + H+ + 4-methyl-3-oxo-hexanoyl-ACP <-> NADP + 4-methyl-3-hydroxy-hexanoyl-ACP  (cytosol)
   Genes: DR_RS15865

92. 4-methyl-3-hydroxy-hexanoyl-ACP hydro-lyase, EC 4.2.1.0
   4-methyl-3-hydroxy-hexanoyl-ACP <-> H2O + 4-methyl-trans-hex-2-enoyl-ACP  (cytosol)
   Genes: DR_RS05540

93. 4-methyl-trans-hex-2-enoyl-ACP:NAD+ oxidoreductase (A-specific), EC 1.3.1.0
   NADH + H+ + 4-methyl-trans-hex-2-enoyl-ACP -> NAD + 4-methyl-hexanoyl-ACP  (cytosol)
   Genes: DR_RS10075

94. myristoyl-lipoteichoic acid synthesis (n=24), linked, N-acetylglucosamine substituted, EC 2.7.8.-
   24 UDP-N-acetylglucosamine + Myristoyllipoteichoic acid (n=24), linked, unsubstituted <-> 24 UDP + Myristoyllipoteichoic acid (n=24), linked, N-acetyl-D-glucosamine  (cytosol)
   Genes: DR_RS07985

95. Cystathionine L-homocysteine-lyase (deaminating), EC 4.4.1.8
   H2O + Cystathionine -> NH3 + Pyruvate + Homocysteine  (cytosol)
   Genes: DR_RS07440

96. UTP:pyruvate 2-O-phosphotransferase, EC 2.7.1.40
   Pyruvate + UTP -> UDP + Phosphoenolpyruvate + H+  (cytosol)
   Genes: DR_RS13570

97. CTP:pyruvate 2-O-phosphotransferase, EC 2.7.1.40
   Pyruvate + CTP -> Phosphoenolpyruvate + H+ + CDP  (cytosol)
   Genes: DR_RS13570

98. isotetradecanoyl-Diacylglycerol kinase, EC 2.7.1.107
   ATP + 1,2-Diisotetradecanoyl-sn-glycerol <-> ADP + 1,2-diisotetradecanoyl-sn-glycerol 3-phosphate  (cytosol)
   Genes: DR_RS10735

99. isotetradecanoyl-phosphatidate cytidylyltransferase, EC 2.7.7.41
   CTP + 1,2-diisotetradecanoyl-sn-glycerol 3-phosphate -> PPi + H+ + CDP-1,2-diisotetradecanoylglycerol  (cytosol)
   Genes: DR_RS07725

100. 10-methyl-3-oxo-dodecanoyl-ACP:NADP+ oxidoreductase, EC 1.1.1.0
   NADPH + H+ + 10-methyl-3-oxo-dodecanoyl-ACP <-> NADP + 10-methyl-3-hydroxy-dodecanoyl-ACP  (cytosol)
   Genes: DR_RS15865

101. 10-methyl-3-hydroxy-dodecanoyl-ACP hydro-lyase, EC 4.2.1.0
   10-methyl-3-hydroxy-dodecanoyl-ACP <-> H2O + 10-methyl-trans-dodec-2-enoyl-ACP  (cytosol)
   Genes: DR_RS05540

102. 10-methyl-trans-dodec-2-enoyl-ACP:NAD+ oxidoreductase (A-specific), EC 1.3.1.0
   NADH + H+ + 10-methyl-trans-dodec-2-enoyl-ACP -> NAD + 10-methyl-dodecanoyl-ACP  (cytosol)
   Genes: DR_RS10075

103. 12-methyl-3-oxo-tridecanoyl-ACP:NADP+ oxidoreductase, EC 1.1.1.0
   NADPH + H+ + 12-methyl-3-oxo-tridecanoyl-ACP <-> NADP + 12-methyl-3-hydroxy-tridecanoyl-ACP  (cytosol)
   Genes: DR_RS15865

104. isotetradecanoyl-lipoteichoic acid synthesis (n=24), linked, N-acetylglucosamine substituted, EC 2.7.8.-
   24 UDP-N-acetylglucosamine + Isotetradecanoyllipoteichoic acid (n=24), linked, unsubstituted <-> 24 UDP + Isotetradecanoyllipoteichoic acid (n=24), linked, N-acetyl-D-glucosamine  (cytosol)
   Genes: DR_RS07985

105. (S)-2-Aceto-2-hydroxybutanoate pyruvate-lyase (carboxylating), EC 2.2.1.6
   2-Oxobutyrate + 2-Hydroxyethyl-ThPP <-> TPP + 2-Aceto-2-hydroxybutanoate  (cytosol)
   Genes: DR_RS07760

106. RXN-13329
   NH3 + Glyoxalate -> H2O + Iminoglycine  (cytosol)
   Genes: DR_RS08545

107. proline oxidase, EC 1.5.1.2
   L-Proline + Ubiquinone-8 -> H+ + 1-Pyrroline-5-carboxylate + Ubiquinol-8  (cytosol)
   Genes: DR_RS04205

Genes: DR_RS00130, DR_RS06940, DR_RS03480, DR_RS03560, DR_RS15135, DR_RS01745, DR_RS08640, DR_RS10075, DR_RS09965, DR_RS00010, DR_RS11990, DR_RS06405, DR_RS13420, DR_RS04680, DR_RS09530, DR_RS13905, DR_RS07060, DR_RS09795, DR_RS12405, DR_RS02615, DR_RS02870, DR_RS16940, DR_RS01765, DR_RS07725, DR_RS10735, DR_RS06755, DR_RS02465, DR_RS06415, DR_RS03725, DR_RS05540, DR_RS15865, DR_RS13570, DR_RS07985, DR_RS09955, DR_RS06780, DR_RS07890, DR_RS06270, DR_RS06265, DR_RS08045, DR_RS09190, DR_RS04710, DR_RS10915, DR_RS11025, DR_RS08540, DR_RS04715, DR_RS13485, DR_RS13490, DR_RS13365, DR_RS15345, DR_RS06870, DR_RS01615, DR_RS13145, DR_RS10840, DR_RS01775, DR_RS10265, DR_RS00520, DR_RS11140, DR_RS11820, DR_RS11030, DR_RS01665, DR_RS01620, DR_RS10830, DR_RS10500, DR_RS06580, DR_RS01635, DR_RS01645, DR_RS10825, DR_RS06575, DR_RS01610, DR_RS06935, DR_RS08530, DR_RS01655, DR_RS00765, DR_RS10920, DR_RS12520, DR_RS12170, DR_RS12125, DR_RS10835, DR_RS05635, DR_RS13565, DR_RS12110, DR_RS09505, DR_RS01675, DR_RS00895, DR_RS06665, DR_RS02875, DR_RS01660, DR_RS07745, DR_RS03900, DR_RS01670, DR_RS10910, DR_RS10475, DR_RS10270, DR_RS00535, DR_RS10895, DR_RS10680, DR_RS00530, DR_RS01640, DR_RS01625, DR_RS00455, DR_RS00900, DR_RS06740, DR_RS10820, DR_RS01585, DR_RS12985, DR_RS01630, DR_RS01650, DR_RS00460, DR_RS06925, DR_RS07345, DR_RS02500, DR_RS01925, DR_RS10900, DR_RS04260, DR_RS01590, DR_RS10850, DR_RS10480, DR_RS05440, DR_RS10905, DR_RS10845, DR_RS13215, DR_RS06230, DR_RS02205, DR_RS10485, DR_RS10470, DR_RS13795, DR_RS07800, DR_RS09945, DR_RS13645, DR_RS07080, DR_RS02470, DR_RS07265, DR_RS07440, DR_RS07760, DR_RS08545, DR_RS04205